Nucleotide interconversion in Enterococcus faecium E1039
Subsystem of AGORA2 Enterococcus faecium E1039, a genome-scale metabolic model of Enterococcus faecium E1039, version 2.01. It holds 65 reactions and 56 genes.

- AMP + ATP <-> 2 ADP in the cytosol. Adenylate Kinase (EC 2.7.4.3), encoded by 645663.4.1200_17.peg.
- AMP + GTP <-> ADP + GDP in the cytosol. Adentylate Kinase (GTP) (EC 2.7.4.10, 2.7.4.4), encoded by 645663.4.1200_17.peg.
- ATP -> 3,5-cyclic AMP(1-) + Diphosphate in the cytosol. Adenylate Cyclase (EC 4.6.1.1), encoded by (EFME1039_RS05720 or E6A31_RS11670 [WP_002289849.1]) or (EFME1039_RS05720 or E6A31_RS11670 [WP_002289849.1]).
- Adenosine + ATP -> ADP + AMP + H+ in the cytosol. Adenosine Kinase (EC 2.7.1.20, 2.7.1.74), encoded by WP_002319135.1 or EFME1039_RS11015.
- ADPribose + H2O -> AMP + 2 H+ + alpha-D-Ribose 5-phosphate in the cytosol. ADPribose Diphosphatase (EC 3.6.1.13), encoded by EFME1039_RS05365 or E6A31_RS02315 [WP_002325125.1].
- H2O + adenosine 3,5-bismonophosphate(4-) -> AMP + phosphate in the cytosol. 3, 5-Bisphosphate Nucleotidase (EC 3.1.3.7, 3.1.3.97), no gene assigned.
- ATP + Cytidine -> ADP + CMP + H+ in the cytosol. ATPcytidine 5-Phosphotransferase (EC 2.7.1.213, 2.7.1.48), encoded by EFME1039_RS13905 or udk [WP_002289751.1].
- Cytidine + GTP -> CMP + GDP + H+ in the cytosol. cytidine kinase (GTP) (EC 2.7.1.213, 2.7.1.48), encoded by EFME1039_RS13905 or udk [WP_002289751.1].
- ATP + CMP <-> ADP + CDP in the cytosol. Cytidylate Kinase (CMP) (EC 2.7.4.14, 2.7.4.25), encoded by EFME1039_RS13235 or cmk [WP_002294405.1].
- AMP + CTP <-> ADP + CDP in the cytosol. adenylate kinase (CTP), encoded by 645663.4.1200_17.peg.
- ATP + CDP <-> ADP + CTP in the cytosol. Nucleoside-Diphosphate Kinase (ATP:CDP) (EC 2.7.4.6), encoded by EFME1039_RS10520 or WP_002319052.1.
- CTP + Reduced thioredoxin -> dCTP + H2O + Oxidized thioredoxin in the cytosol. ribonucleoside-triphosphate reductase (CTP) (EC 1.17.4.2), encoded by EFME1039_RS03745.
- AMP + dCTP <-> ADP + dCDP in the cytosol. adenylate kinase (dCTP), encoded by 645663.4.1200_17.peg.
- ATP + dCMP <-> ADP + dCDP in the cytosol. Cytidylate Kinase (dCMP) (EC 2.7.4.13, 2.7.4.14, 2.7.4.25), encoded by cmk [WP_002294405.1] or EFME1039_RS13235.
- ATP + dCDP <-> ADP + dCTP in the cytosol. Nucleoside-Diphosphate Kinase (ATP:dCDP) (EC 2.7.4.6), encoded by EFME1039_RS10520 or WP_002319052.1.
- CDP + Reduced thioredoxin -> dCDP + H2O + Oxidized thioredoxin in the cytosol. Ribonucleoside-Diphosphate Reductase (CDP) (EC 1.17.4.1), encoded by (EFME1039_RS08730 or EFME1039_RS10430) and (EFME1039_RS11985 or EFME1039_RS11980 or EFME1039_RS10030) and (EFME1039_RS11975 or EFME1039_RS10035).
- 2-deoxyadenosine + H2O + H+ -> Deoxyinosine + Ammonium in the cytosol. Deoxyadenosine Deaminase (EC 3.5.4.4), encoded by E6A31_RS07725 [WP_002300943.1].
- ATP + 2-deoxyadenosine -> ADP + dAMP(2-) + H+ in the cytosol. Deoxyadenosine Kinase (EC 2.7.1.145, 2.7.1.74, 2.7.1.76), encoded by (E6A31_RS01965 [WP_002321450.1] or EFME1039_RS14105 or WP_002322895.1 or EFME1039_RS07365 or EFME1039_RS14785) and (EFME1039_RS14105 or EFME1039_RS07365 or E6A31_RS02690 [WP_002293834.1] or EFME1039_RS14785).
- ATP + dAMP(2-) <-> ADP + dADP in the cytosol. ATP:AMP Phosphotransferase Ec:2.7.4.11, encoded by EFME1039_RS09640 or E6A31_RS00440 [WP_002288690.1].
- AMP + dATP <-> ADP + dADP in the cytosol. adenylate kinase (dATP), encoded by 645663.4.1200_17.peg.
- dATP + GMP <-> dADP + GDP in the cytosol. guanylate kinase (GMPdATP) (EC 2.7.4.8), encoded by WP_002318853.1 or WP_002318360.1 or EFME1039_RS04300 or EFME1039_RS08510.
- ATP + dADP <-> ADP + dATP in the cytosol. Nucleoside-Diphosphate Kinase (ATP:dADP) (EC 2.7.4.6), encoded by EFME1039_RS10520 or WP_002319052.1.
- ATP + Deoxyuridine -> ADP + dUMP + H+ in the cytosol. Deoxyuridine Kinase (ATP:Deoxyuridine) (EC 2.7.1.145, 2.7.1.21), encoded by E6A31_RS10500 [WP_002289675.1] or EFME1039_RS06960.
- dUMP + 5,10-Methylenetetrahydrofolate -> 7,8-Dihydrofolate + dTMP in the cytosol. Thymidylate Synthase (EC 2.1.1.45), encoded by 645663.4.1975_20.peg.
- ATP + dTMP -> ADP + dTDP in the cytosol. DTMP Kinase (EC 2.7.4.12, 2.7.4.13, 2.7.4.9), encoded by EFME1039_RS03785 or WP_002318294.1.
- AMP + dTTP <-> ADP + dTDP in the cytosol. adenylate kinase (dTTP), encoded by 645663.4.1200_17.peg.
- ATP + dTDP <-> ADP + dTTP in the cytosol. Nucleoside-Diphosphate Kinase (ATP:dTDP) (EC 2.7.4.6), encoded by EFME1039_RS10520 or WP_002319052.1.
- ATP + dUMP <-> ADP + dUDP in the cytosol. ATP:dUMP Phosphotransferase (EC 3.2.1.18), encoded by (EFME1039_RS08510 or WP_002318853.1 or EFME1039_RS04300 or WP_002318360.1) or WP_002318294.1.
- AMP + dUTP <-> ADP + dUDP in the cytosol. adenylate kinase (dUTP), encoded by 645663.4.1200_17.peg.
- ATP + dUDP <-> ADP + dUTP in the cytosol. Nucleoside-Diphosphate Kinase (ATP:dUDP) (EC 2.7.4.6), encoded by EFME1039_RS10520 or WP_002319052.1.
- Deoxyuridine + phosphate <-> 2-Deoxy-D-ribose 1-phosphate + uracil in the cytosol. Deoxyuridine Phosphorylase (EC 2.4.2.1, 2.4.2.2, 2.4.2.3, 2.4.2.4), encoded by (EFME1039_RS12615 or EFME1039_RS12620) or (WP_002291105.1 or EFME1039_RS12575) or (WP_002319339.1 or WP_002319340.1).
- Guanosine + H2O -> Guanine + D-ribose in the cytosol. Guanosine ribohydrolase (EC 3.2.2.1), encoded by WP_002319249.1.
- H2O + Inosine -> Hypoxanthine + D-ribose in the cytosol. Inosine hydrolase (EC 3.2.2.8), encoded by WP_002319249.1 or WP_002319134.1.
- ATP + GDP <-> ADP + GTP in the cytosol. Nucleoside-Diphosphate Kinase (ATP:GDP) (EC 2.7.4.6), encoded by EFME1039_RS10520 or WP_002319052.1.
- ATP + dIDP <-> ADP + dITP(4-) in the cytosol. Nucleoside-Diphosphate Kinase (ATP:DIDP) (EC 2.7.4.6), encoded by WP_002319052.1.
- ATP + UDP <-> ADP + UTP in the cytosol. Nucleoside-Diphosphate Kinase (ATP:UDP) (EC 2.7.4.6), encoded by 645663.4.1380_16.peg.
- ATP + Ammonium + UTP -> ADP + CTP + 2 H+ + phosphate in the cytosol. CTP Synthase (NH3) (EC 6.3.4.2), encoded by EFME1039_RS15530.
- Cytidine + UTP -> CMP + H+ + UDP in the cytosol. UTPcytidine 5-phosphotransferase (EC 2.7.1.48), encoded by EFME1039_RS13905 or udk [WP_002289751.1].
- Reduced thioredoxin + UTP -> dUTP + H2O + Oxidized thioredoxin in the cytosol. ribonucleoside-triphosphate reductase (UTP) (EC 1.17.4.2), encoded by EFME1039_RS03745.
- AMP + UTP <-> ADP + UDP in the cytosol. Uridine triphosphate:AMP phosphotransferase (EC 2.7.4.10), encoded by 645663.4.1200_17.peg.
- ATP + Nucleoside phosphate <-> ADP + Nucleoside diphosphate in the cytosol. ATP:nucleoside-phosphate phosphotransferase, encoded by EFME1039_RS08510 or EFME1039_RS04300 or WP_002318360.1 or WP_002318853.1.
- Adenosine + phosphate <-> Adenine + alpha-D-Ribose 1-phosphate in the cytosol. Purine-Nucleoside Phosphorylase (Adenosine) (EC 2.4.2.1), encoded by (EFME1039_RS12615 or EFME1039_RS12620) or (WP_002319339.1 or WP_002319340.1).
- Adenine + H2O + H+ -> Hypoxanthine + Ammonium in the cytosol. adenine deaminase (EC 3.5.4.2), encoded by EFME1039_RS11285 or WP_002319187.1.
- phosphate + xanthosine <-> alpha-D-Ribose 1-phosphate + Xanthine in the cytosol. Purine-Nucleoside Phosphorylase (Xanthosine) (EC 2.4.2.-, 2.4.2.1), encoded by (EFME1039_RS12620 or EFME1039_RS12615) or (WP_002319340.1 or WP_002319339.1).
- ADP + Reduced thioredoxin -> dADP + H2O + Oxidized thioredoxin in the cytosol. Ribonucleoside-Diphosphate Reductase (ADP) (EC 1.17.4.1), encoded by (EFME1039_RS10035 or EFME1039_RS11975) and (EFME1039_RS11980 or EFME1039_RS11985 or EFME1039_RS10030) and (EFME1039_RS08730 or EFME1039_RS10430).
- GDP + Reduced thioredoxin -> dGDP + H2O + Oxidized thioredoxin in the cytosol. Ribonucleoside-Diphosphate Reductase (GDP) (EC 1.17.4.1), encoded by (EFME1039_RS10030 or EFME1039_RS11985 or EFME1039_RS11980) and (EFME1039_RS08730 or EFME1039_RS10430) and (EFME1039_RS11975 or EFME1039_RS10035).
- AMP + dGTP <-> ADP + dGDP in the cytosol. adenylate kinase (dGTP), encoded by 645663.4.1200_17.peg.
- ATP + dGMP <-> ADP + dGDP in the cytosol. Deoxyguanylate Kinase (dGMP:ATP) (EC 2.7.4.12, 2.7.4.13, 2.7.4.8), encoded by (EFME1039_RS04300 or WP_002318360.1 or WP_002318853.1 or EFME1039_RS08510) or (WP_002318853.1 or WP_002318360.1 or EFME1039_RS04300 or EFME1039_RS08510).
- ATP + dGDP <-> ADP + dGTP in the cytosol. Nucleoside-Diphosphate Kinase (ATP:dGDP) (EC 2.7.4.6), encoded by EFME1039_RS10520 or WP_002319052.1.
- dGTP + H2O -> Deoxyguanosine + triphosphate(5-) in the cytosol. Nucleoside triphosphate tripolyhydrolase (EC 3.1.5.1), encoded by EFME1039_RS05865.
- ATP + Deoxyguanosine -> ADP + dGMP + H+ in the cytosol. ATP:Deoxyguanosine 5-Phosphotransferase (EC 2.7.1.113), encoded by ((WP_002322895.1 or EFME1039_RS07365 or EFME1039_RS14105 or E6A31_RS01965 [WP_002321450.1] or EFME1039_RS14785) and (EFME1039_RS07365 or EFME1039_RS14105 or E6A31_RS02690 [WP_002293834.1] or EFME1039_RS14785)) or (EFME1039_RS14785 or E6A31_RS02690 [WP_002293834.1] or EFME1039_RS14105 or EFME1039_RS07365).
- AMP + triphosphate(5-) <-> ADP + Diphosphate in the cytosol. adenylate kinase (Inorganic triphosphate) (EC 2.7.4.3), encoded by E6A31_RS00440 [WP_002288690.1] or EFME1039_RS09640.
- Reduced thioredoxin + UDP -> dUDP + H2O + Oxidized thioredoxin in the cytosol. Ribonucleoside-Diphosphate Reductase (UDP) (EC 1.17.4.1), encoded by (EFME1039_RS10030 or EFME1039_RS11985 or EFME1039_RS11980) and (EFME1039_RS10430 or EFME1039_RS08730) and (EFME1039_RS10035 or EFME1039_RS11975).
- ATP + Reduced thioredoxin -> dATP + H2O + Oxidized thioredoxin in the cytosol. ribonucleoside-triphosphate reductase (ATP) (EC 1.17.4.2), encoded by EFME1039_RS03745.
- GTP + Reduced thioredoxin -> dGTP + H2O + Oxidized thioredoxin in the cytosol. ribonucleoside-triphosphate reductase (GTP) (EC 1.17.4.2), encoded by EFME1039_RS03745.
- ATP + Thymidine -> ADP + dTMP + H+ in the cytosol. Thymidine Kinase (ATP:Thymidine) (EC 2.7.1.145, 2.7.1.21), encoded by E6A31_RS10500 [WP_002289675.1] or EFME1039_RS06960.
- ATP + UMP <-> ADP + UDP in the cytosol. UMP Kinase (EC 2.7.4.14, 2.7.4.22, 2.7.4.4), encoded by (EFME1039_RS09640 or E6A31_RS00440 [WP_002288690.1]) or (EFME1039_RS04300 or WP_002318360.1 or WP_002318853.1 or EFME1039_RS08510).
- H2O + xanthosine -> D-ribose + Xanthine in the cytosol. Xanthosine hydrolase (EC 3.2.2.8), encoded by WP_002319249.1.
- L-aspartate + GTP + IMP -> N6-(1,2-Dicarboxyethyl)-AMP + GDP + 2 H+ + phosphate in the cytosol. Adenylosuccinate Synthase (EC 6.3.4.4), encoded by 645663.4.2302.peg.
- Cytidine + ITP(3-) -> CMP + H+ + IDP(3-) in the cytosol. ITPcytidine 5-phosphotransferase (EC 2.7.4.14), encoded by EFME1039_RS13235 or cmk [WP_002294405.1].
- ATP + IDP(3-) <-> ADP + ITP(3-) in the cytosol. Nucleoside-Diphosphate Kinase (ATP:IDP) (EC 2.7.4.6), encoded by EFME1039_RS10520 or WP_002319052.1.
- ATP + GMP <-> ADP + GDP in the cytosol. Guanylate Kinase (GMP:ATP) (EC 2.7.4.8), encoded by (EFME1039_RS08510 or WP_002318853.1 or EFME1039_RS04300 or WP_002318360.1) or (EFME1039_RS08510 or WP_002318360.1 or EFME1039_RS04300 or WP_002318853.1).
- GMP + 2 H+ + NADPH -> IMP + NADP+ + Ammonium in the cytosol. GMP Reductase (EC 1.7.1.7), encoded by 645663.4.248.peg.
- H2O + IMP + NAD+ -> H+ + NADH + Xanthosine 5-phosphate in the cytosol. IMP Dehydrogenase (EC 1.1.1.205), encoded by 645663.4.1808_19.peg.
- ATP + L-glutamine + H2O + Xanthosine 5-phosphate -> AMP + L-glutamate + GMP + 2 H+ + Diphosphate in the cytosol. GMP Synthase (EC 6.3.5.2), encoded by 645663.4.868_17.peg.